Formation and hydrolysis of cholesterol esters in Homo sapiens
Subsystem of model_modified (SysBioChalmers/EnzymeConstrained_humanModels), a genome-scale metabolic model of Homo sapiens. It holds 127 reactions and 2 genes.

1. HMR_3537
   cholesterol-ester pool -> 0.0001 cholesterol-ester-10,13,16,19-docosa + 0.0001 cholesterol-ester-10,13,16-docosa + 0.0001 cholesterol-ester-10-hepta + 0.0001 cholesterol-ester-11,14,17-eico + 0.0001 cholesterol-ester-11,14-eicosa + 0.0001 cholesterol-ester-11-docose + 0.0001 cholesterol-ester-11-eico + 0.0001 cholesterol-ester-12,15,18,21-tetracosa + 0.0001 cholesterol-ester-13,16,19-doco + 0.0001 cholesterol-ester-13,16-docosa + 0.0001 cholesterol-ester-13-docose + 0.0001 cholesterol-ester-13-eicose + 0.0001 cholesterol-ester-13-octade + 0.0001 cholesterol-ester-15-tetra + 0.0041 cholesterol-ester-4,7,10,13,16,19-doco + 0.0001 cholesterol-ester-4,7,10,13,16-docosa + 0.0071 cholesterol-ester-5,8,11,14,17-eico + 0.0001 cholesterol-ester-5,8,11-eico + 0.0001 cholesterol-ester-5-tetra + 0.0001 cholesterol-ester-6,9,12,15,18,21-tetra + 0.0001 cholesterol-ester-6,9,12,15,18-tetraco + 0.0001 cholesterol-ester-6,9,12,15-octa + 0.0001 cholesterol-ester-6,9-octa + 0.0001 cholesterol-ester-7,10,13,16,19-docosa + 0.0001 cholesterol-ester-7,10,13,16-docosa + 0.0406 cholesterol-ester-7-hexa + 0.0001 cholesterol-ester-7-octade + 0.0001 cholesterol-ester-7-tetrade + 0.0001 cholesterol-ester-8,11,14,17-eico + 0.0001 cholesterol-ester-8,11-eico + 0.0001 cholesterol-ester-9,12,15,18,21-tetra + 0.0001 cholesterol-ester-9,12,15,18-tetraco + 0.0001 cholesterol-ester-9-eicose + 0.0001 cholesterol-ester-9-heptade + 0.0001 cholesterol-ester-9-octa + 0.0001 cholesterol-ester-9-tetrade + 0.0518 cholesterol-ester-arach + 0.0001 cholesterol-ester-cis-vac + 0.005 cholesterol-ester-dihomo-gamma + 0.0001 cholesterol-ester-docosa + 0.0001 cholesterol-ester-eico + 0.0001 cholesterol-ester-gamma-lin + 0.0001 cholesterol-ester-heneico + 0.0001 cholesterol-ester-hepta + 0.0001 cholesterol-ester-hexacosa + 0.0001 cholesterol-ester-hexecose + 0.0001 cholesterol-ester-laur + 0.5254 cholesterol-ester-lin + 0.0061 cholesterol-ester-linolen + 0.0081 cholesterol-ester-myrist + 0.0001 cholesterol-ester-nanode + 0.1958 cholesterol-ester-ol + 0.138 cholesterol-ester-palm + 0.0001 cholesterol-ester-palmn + 0.0001 cholesterol-ester-penta + 0.0132 cholesterol-ester-stea + 0.0001 cholesterol-ester-tetraco + 0.0001 cholesterol-ester-trico + 0.0001 cholesterol-ester-tridec  (lysosome)

2. HMR_3581, EC 3.1.1.13
   cholesterol-ester-4,7,10,13,16,19-doco + H2O -> cholesterol + DHA + H+  (lysosome)
   Genes: LIPA

3. HMR_3577, EC 3.1.1.13
   cholesterol-ester-5,8,11,14,17-eico + H2O -> cholesterol + EPA + H+  (lysosome)
   Genes: LIPA

4. HMR_3546, EC 3.1.1.13
   cholesterol-ester-7-hexa + H2O -> 7-palmitoleic acid + cholesterol + H+  (lysosome)
   Genes: LIPA

5. HMR_3589, EC 3.1.1.13
   cholesterol-ester-arach + H2O -> arachidonate + cholesterol + H+  (lysosome)
   Genes: LIPA
   Evidence: PMID 11230747, 8112342

6. HMR_3588, EC 3.1.1.13
   cholesterol-ester-dihomo-gamma + H2O -> cholesterol + dihomo-gamma-linolenate + H+  (lysosome)
   Genes: LIPA

7. HMR_3586, EC 3.1.1.13
   cholesterol-ester-lin + H2O -> cholesterol + H+ + linoleate  (lysosome)
   Genes: LIPA
   Evidence: PMID 11230747, 8112342

8. HMR_3574, EC 3.1.1.13
   cholesterol-ester-linolen + H2O -> cholesterol + H+ + linolenate  (lysosome)
   Genes: LIPA

9. HMR_3540, EC 3.1.1.13
   cholesterol-ester-myrist + H2O -> cholesterol + H+ + myristic acid  (lysosome)
   Genes: LIPA

10. HMR_3552, EC 3.1.1.13
   cholesterol-ester-ol + H2O -> cholesterol + H+ + oleate  (lysosome)
   Genes: LIPA
   Evidence: PMID 11230747, 8112342

11. HMR_3545, EC 3.1.1.13
   cholesterol-ester-palm + H2O -> cholesterol + H+ + palmitate  (lysosome)
   Genes: LIPA
   Evidence: PMID 11230747, 8112342

12. HMR_3551, EC 3.1.1.13
   cholesterol-ester-stea + H2O -> cholesterol + H+ + stearate  (lysosome)
   Genes: LIPA
   Evidence: PMID 11230747, 8112342

13. HMR_3622
   cholesterol-ester pool <-> 0.0001 cholesterol-ester-10,13,16,19-docosa + 0.0001 cholesterol-ester-10,13,16-docosa + 0.0001 cholesterol-ester-10-hepta + 0.0001 cholesterol-ester-11,14,17-eico + 0.0001 cholesterol-ester-11,14-eicosa + 0.0001 cholesterol-ester-11-docose + 0.0001 cholesterol-ester-11-eico + 0.0001 cholesterol-ester-12,15,18,21-tetracosa + 0.0001 cholesterol-ester-13,16,19-doco + 0.0001 cholesterol-ester-13,16-docosa + 0.0001 cholesterol-ester-13-docose + 0.0001 cholesterol-ester-13-eicose + 0.0001 cholesterol-ester-13-octade + 0.0001 cholesterol-ester-15-tetra + 0.0041 cholesterol-ester-4,7,10,13,16,19-doco + 0.0001 cholesterol-ester-4,7,10,13,16-docosa + 0.0071 cholesterol-ester-5,8,11,14,17-eico + 0.0001 cholesterol-ester-5,8,11-eico + 0.0001 cholesterol-ester-5-tetra + 0.0001 cholesterol-ester-6,9,12,15,18,21-tetra + 0.0001 cholesterol-ester-6,9,12,15,18-tetraco + 0.0001 cholesterol-ester-6,9,12,15-octa + 0.0001 cholesterol-ester-6,9-octa + 0.0001 cholesterol-ester-7,10,13,16,19-docosa + 0.0001 cholesterol-ester-7,10,13,16-docosa + 0.0406 cholesterol-ester-7-hexa + 0.0001 cholesterol-ester-7-octade + 0.0001 cholesterol-ester-7-tetrade + 0.0001 cholesterol-ester-8,11,14,17-eico + 0.0001 cholesterol-ester-8,11-eico + 0.0001 cholesterol-ester-9,12,15,18,21-tetra + 0.0001 cholesterol-ester-9,12,15,18-tetraco + 0.0001 cholesterol-ester-9-eicose + 0.0001 cholesterol-ester-9-heptade + 0.0001 cholesterol-ester-9-octa + 0.0001 cholesterol-ester-9-tetrade + 0.0518 cholesterol-ester-arach + 0.0001 cholesterol-ester-cis-vac + 0.005 cholesterol-ester-dihomo-gamma + 0.0001 cholesterol-ester-docosa + 0.0001 cholesterol-ester-eico + 0.0001 cholesterol-ester-gamma-lin + 0.0001 cholesterol-ester-heneico + 0.0001 cholesterol-ester-hepta + 0.0001 cholesterol-ester-hexacosa + 0.0001 cholesterol-ester-hexecose + 0.0001 cholesterol-ester-laur + 0.5254 cholesterol-ester-lin + 0.0061 cholesterol-ester-linolen + 0.0081 cholesterol-ester-myrist + 0.0001 cholesterol-ester-nanode + 0.1958 cholesterol-ester-ol + 0.138 cholesterol-ester-palm + 0.0001 cholesterol-ester-palmn + 0.0001 cholesterol-ester-penta + 0.0132 cholesterol-ester-stea + 0.0001 cholesterol-ester-tetraco + 0.0001 cholesterol-ester-trico + 0.0001 cholesterol-ester-tridec  (endoplasmic reticulum)

14. Steryl-Ester Acylhydrolase, EC 3.1.1.13
   cholesterol-ester-10-hepta + H2O -> (10Z)-heptadecenoic acid + cholesterol + H+  (endoplasmic reticulum)
   Genes: LIPA

15. Acyl Coenzyme A:Cholesterol O-Acyltransferase, EC 2.3.1.26
   cholesterol + lauroyl-CoA -> cholesterol-ester-laur + CoA  (endoplasmic reticulum)
   Genes: SOAT1

16. Steryl-Ester Acylhydrolase, EC 3.1.1.13
   cholesterol-ester-laur + H2O -> cholesterol + H+ + lauric acid  (endoplasmic reticulum)
   Genes: LIPA

17. Acyl Coenzyme A:Cholesterol O-Acyltransferase, EC 2.3.1.26
   cholesterol + tridecanoyl-CoA -> cholesterol-ester-tridec + CoA  (endoplasmic reticulum)
   Genes: SOAT1

18. Steryl-Ester Acylhydrolase, EC 3.1.1.13
   cholesterol-ester-tridec + H2O -> cholesterol + H+ + tridecylic acid  (endoplasmic reticulum)
   Genes: LIPA

19. Acyl Coenzyme A:Cholesterol O-Acyltransferase, EC 2.3.1.26
   cholesterol + myristoyl-CoA -> cholesterol-ester-myrist + CoA  (endoplasmic reticulum)
   Genes: SOAT1

20. Steryl-Ester Acylhydrolase, EC 3.1.1.13
   cholesterol-ester-myrist + H2O -> cholesterol + H+ + myristic acid  (endoplasmic reticulum)
   Genes: LIPA

21. Acyl Coenzyme A:Cholesterol O-Acyltransferase, EC 2.3.1.26
   (9E)-tetradecenoyl-CoA + cholesterol -> cholesterol-ester-9-tetrade + CoA  (endoplasmic reticulum)
   Genes: SOAT1

22. Steryl-Ester Acylhydrolase, EC 3.1.1.13
   cholesterol-ester-9-tetrade + H2O -> (9E)-tetradecenoic acid + cholesterol + H+  (endoplasmic reticulum)
   Genes: LIPA

23. Acyl Coenzyme A:Cholesterol O-Acyltransferase, EC 2.3.1.26
   (7Z)-tetradecenoyl-CoA + cholesterol -> cholesterol-ester-7-tetrade + CoA  (endoplasmic reticulum)
   Genes: SOAT1

24. Steryl-Ester Acylhydrolase, EC 3.1.1.13
   cholesterol-ester-7-tetrade + H2O -> (7Z)-tetradecenoic acid + cholesterol + H+  (endoplasmic reticulum)
   Genes: LIPA

25. Acyl Coenzyme A:Cholesterol O-Acyltransferase, EC 2.3.1.26
   5-tetradecenoyl-CoA + cholesterol -> cholesterol-ester-5-tetra + CoA  (endoplasmic reticulum)
   Genes: SOAT1

26. Steryl-Ester Acylhydrolase, EC 3.1.1.13
   cholesterol-ester-5-tetra + H2O -> cholesterol + H+ + physeteric acid  (endoplasmic reticulum)
   Genes: LIPA

27. Acyl Coenzyme A:Cholesterol O-Acyltransferase, EC 2.3.1.26
   cholesterol + pentadecanoyl-CoA -> cholesterol-ester-penta + CoA  (endoplasmic reticulum)
   Genes: SOAT1

28. Steryl-Ester Acylhydrolase, EC 3.1.1.13
   cholesterol-ester-penta + H2O -> cholesterol + H+ + pentadecylic acid  (endoplasmic reticulum)
   Genes: LIPA

29. HMR_3632, EC 2.3.1.26
   cholesterol + palmitoyl-CoA -> cholesterol-ester-palm + CoA  (endoplasmic reticulum)
   Genes: SOAT1
   Evidence: PMID 2760547, 7822296, 9242919

30. HMR_3691, EC 3.1.1.13
   cholesterol-ester-palm + H2O -> cholesterol + H+ + palmitate  (endoplasmic reticulum)
   Genes: LIPA
   Evidence: PMID 11230747, 8112342

31. Acyl Coenzyme A:Cholesterol O-Acyltransferase, EC 2.3.1.26
   7-hexadecenoyl-CoA + cholesterol -> cholesterol-ester-7-hexa + CoA  (endoplasmic reticulum)
   Genes: SOAT1

32. Steryl-Ester Acylhydrolase, EC 3.1.1.13
   cholesterol-ester-7-hexa + H2O -> 7-palmitoleic acid + cholesterol + H+  (endoplasmic reticulum)
   Genes: LIPA

33. HMR_3634, EC 2.3.1.26
   cholesterol + palmitoleoyl-CoA -> cholesterol-ester-palmn + CoA  (endoplasmic reticulum)
   Genes: SOAT1
   Evidence: PMID 2760547, 7822296, 9242919

34. HMR_3693, EC 3.1.1.13
   cholesterol-ester-palmn + H2O -> cholesterol + palmitolate  (endoplasmic reticulum)
   Genes: LIPA
   Evidence: PMID 11230747, 8112342

35. Acyl Coenzyme A:Cholesterol O-Acyltransferase, EC 2.3.1.26
   cholesterol + heptadecanoyl-CoA -> cholesterol-ester-hepta + CoA  (endoplasmic reticulum)
   Genes: SOAT1

36. Steryl-Ester Acylhydrolase, EC 3.1.1.13
   cholesterol-ester-hepta + H2O -> cholesterol + H+ + margaric acid  (endoplasmic reticulum)
   Genes: LIPA

37. Acyl Coenzyme A:Cholesterol O-Acyltransferase, EC 2.3.1.26
   (10Z)-heptadecenoyl-CoA + cholesterol -> cholesterol-ester-10-hepta + CoA  (endoplasmic reticulum)
   Genes: SOAT1

38. Acyl Coenzyme A:Cholesterol O-Acyltransferase, EC 2.3.1.26
   9-heptadecenoyl-CoA + cholesterol -> cholesterol-ester-9-heptade + CoA  (endoplasmic reticulum)
   Genes: SOAT1

39. Steryl-Ester Acylhydrolase, EC 3.1.1.13
   cholesterol-ester-9-heptade + H2O -> 9-heptadecylenic acid + cholesterol + H+  (endoplasmic reticulum)
   Genes: LIPA

40. HMR_3638, EC 2.3.1.26
   cholesterol + stearoyl-CoA -> cholesterol-ester-stea + CoA  (endoplasmic reticulum)
   Genes: SOAT1
   Evidence: PMID 2760547, 7822296, 9242919

41. HMR_3697, EC 3.1.1.13
   cholesterol-ester-stea + H2O -> cholesterol + H+ + stearate  (endoplasmic reticulum)
   Genes: LIPA
   Evidence: PMID 11230747, 8112342

42. Acyl Coenzyme A:Cholesterol O-Acyltransferase, EC 2.3.1.26
   (13Z)-octadecenoyl-CoA + cholesterol -> cholesterol-ester-13-octade + CoA  (endoplasmic reticulum)
   Genes: SOAT1

43. Steryl-Ester Acylhydrolase, EC 3.1.1.13
   cholesterol-ester-13-octade + H2O -> (13Z)-octadecenoic acid + cholesterol + H+  (endoplasmic reticulum)
   Genes: LIPA

44. Acyl Coenzyme A:Cholesterol O-Acyltransferase, EC 2.3.1.26
   cholesterol + cis-vaccenoyl-CoA -> cholesterol-ester-cis-vac + CoA  (endoplasmic reticulum)
   Genes: SOAT1

45. Steryl-Ester Acylhydrolase, EC 3.1.1.13
   cholesterol-ester-cis-vac + H2O -> cholesterol + cis-vaccenic acid + H+  (endoplasmic reticulum)
   Genes: LIPA

46. HMR_3641, EC 2.3.1.26
   cholesterol + oleoyl-CoA -> cholesterol-ester-ol + CoA  (endoplasmic reticulum)
   Genes: SOAT1
   Evidence: PMID 2760547, 7822296, 9242919

47. HMR_3700, EC 3.1.1.13
   cholesterol-ester-ol + H2O -> cholesterol + H+ + oleate  (endoplasmic reticulum)
   Genes: LIPA
   Evidence: PMID 11230747, 8112342

48. Acyl Coenzyme A:Cholesterol O-Acyltransferase, EC 2.3.1.26
   (9E)-octadecenoyl-CoA + cholesterol -> cholesterol-ester-9-octa + CoA  (endoplasmic reticulum)
   Genes: SOAT1

49. Steryl-Ester Acylhydrolase, EC 3.1.1.13
   cholesterol-ester-9-octa + H2O -> cholesterol + elaidate + H+  (endoplasmic reticulum)
   Genes: LIPA

50. HMR_3643, EC 2.3.1.26
   (7Z)-octadecenoyl-CoA + cholesterol -> cholesterol-ester-7-octade + CoA  (endoplasmic reticulum)
   Genes: SOAT1

51. Acyl Coenzyme A:Cholesterol O-Acyltransferase, EC 2.3.1.26
   (6Z,9Z)-octadecadienoyl-CoA + cholesterol -> cholesterol-ester-6,9-octa + CoA  (endoplasmic reticulum)
   Genes: SOAT1

52. Steryl-Ester Acylhydrolase, EC 3.1.1.13
   cholesterol-ester-6,9-octa + H2O -> (6Z,9Z)-octadecadienoic acid + cholesterol + H+  (endoplasmic reticulum)
   Genes: LIPA

53. Acyl Coenzyme A:Cholesterol O-Acyltransferase, EC 2.3.1.26
   cholesterol + nonadecanoyl-CoA -> cholesterol-ester-nanode + CoA  (endoplasmic reticulum)
   Genes: SOAT1

54. Steryl-Ester Acylhydrolase, EC 3.1.1.13
   cholesterol-ester-nanode + H2O -> cholesterol + H+ + nonadecylic acid  (endoplasmic reticulum)
   Genes: LIPA

55. Acyl Coenzyme A:Cholesterol O-Acyltransferase, EC 2.3.1.26
   cholesterol + eicosanoyl-CoA -> cholesterol-ester-eico + CoA  (endoplasmic reticulum)
   Genes: SOAT1

56. Steryl-Ester Acylhydrolase, EC 3.1.1.13
   cholesterol-ester-eico + H2O -> cholesterol + eicosanoate + H+  (endoplasmic reticulum)
   Genes: LIPA

57. Acyl Coenzyme A:Cholesterol O-Acyltransferase, EC 2.3.1.26
   (13Z)-eicosenoyl-CoA + cholesterol -> cholesterol-ester-13-eicose + CoA  (endoplasmic reticulum)
   Genes: SOAT1

58. Steryl-Ester Acylhydrolase, EC 3.1.1.13
   cholesterol-ester-13-eicose + H2O -> (13Z)-eicosenoic acid + cholesterol + H+  (endoplasmic reticulum)
   Genes: LIPA

59. Acyl Coenzyme A:Cholesterol O-Acyltransferase, EC 2.3.1.26
   (11Z)-eicosenoyl-CoA + cholesterol -> cholesterol-ester-11-eico + CoA  (endoplasmic reticulum)
   Genes: SOAT1

60. Steryl-Ester Acylhydrolase, EC 3.1.1.13
   cholesterol-ester-11-eico + H2O -> cholesterol + cis-gondoic acid  (endoplasmic reticulum)
   Genes: LIPA

61. Acyl Coenzyme A:Cholesterol O-Acyltransferase, EC 2.3.1.26
   9-eicosenoyl-CoA + cholesterol -> cholesterol-ester-9-eicose + CoA  (endoplasmic reticulum)
   Genes: SOAT1

62. Steryl-Ester Acylhydrolase, EC 3.1.1.13
   cholesterol-ester-9-eicose + H2O -> 9-eicosenoic acid + cholesterol + H+  (endoplasmic reticulum)
   Genes: LIPA

63. Acyl Coenzyme A:Cholesterol O-Acyltransferase, EC 2.3.1.26
   (8Z,11Z)-eicosadienoyl-CoA + cholesterol -> cholesterol-ester-8,11-eico + CoA  (endoplasmic reticulum)
   Genes: SOAT1

64. Steryl-Ester Acylhydrolase, EC 3.1.1.13
   cholesterol-ester-8,11-eico + H2O -> 8,11-eicosadienoic acid + cholesterol + H+  (endoplasmic reticulum)
   Genes: LIPA

65. Acyl Coenzyme A:Cholesterol O-Acyltransferase, EC 2.3.1.26
   (5Z,8Z,11Z)-eicosatrienoyl-CoA + cholesterol -> cholesterol-ester-5,8,11-eico + CoA  (endoplasmic reticulum)
   Genes: SOAT1

66. Steryl-Ester Acylhydrolase, EC 3.1.1.13
   cholesterol-ester-5,8,11-eico + H2O -> cholesterol + mead acid  (endoplasmic reticulum)
   Genes: LIPA

67. Acyl Coenzyme A:Cholesterol O-Acyltransferase, EC 2.3.1.26
   cholesterol + heneicosanoyl-CoA -> cholesterol-ester-heneico + CoA  (endoplasmic reticulum)
   Genes: SOAT1

68. Steryl-Ester Acylhydrolase, EC 3.1.1.13
   cholesterol-ester-heneico + H2O -> cholesterol + H+ + henicosanoic acid  (endoplasmic reticulum)
   Genes: LIPA

69. Acyl Coenzyme A:Cholesterol O-Acyltransferase, EC 2.3.1.26
   cholesterol + docosanoyl-CoA -> cholesterol-ester-docosa + CoA  (endoplasmic reticulum)
   Genes: SOAT1

70. Steryl-Ester Acylhydrolase, EC 3.1.1.13
   cholesterol-ester-docosa + H2O -> behenic acid + cholesterol + H+  (endoplasmic reticulum)
   Genes: LIPA

71. Acyl Coenzyme A:Cholesterol O-Acyltransferase, EC 2.3.1.26
   (13Z)-docosenoyl-CoA + cholesterol -> cholesterol-ester-13-docose + CoA  (endoplasmic reticulum)
   Genes: SOAT1

72. Steryl-Ester Acylhydrolase, EC 3.1.1.13
   cholesterol-ester-13-docose + H2O -> cholesterol + cis-erucic acid + H+  (endoplasmic reticulum)
   Genes: LIPA

73. Acyl Coenzyme A:Cholesterol O-Acyltransferase, EC 2.3.1.26
   (11Z)-docosenoyl-CoA + cholesterol -> cholesterol-ester-11-docose + CoA  (endoplasmic reticulum)
   Genes: SOAT1

74. Steryl-Ester Acylhydrolase, EC 3.1.1.13
   cholesterol-ester-11-docose + H2O -> cholesterol + cis-cetoleic acid + H+  (endoplasmic reticulum)
   Genes: LIPA

75. Acyl Coenzyme A:Cholesterol O-Acyltransferase, EC 2.3.1.26
   cholesterol + tricosanoyl-CoA -> cholesterol-ester-trico + CoA  (endoplasmic reticulum)
   Genes: SOAT1

76. Steryl-Ester Acylhydrolase, EC 3.1.1.13
   cholesterol-ester-trico + H2O -> cholesterol + H+ + tricosanoic acid  (endoplasmic reticulum)
   Genes: LIPA

77. Acyl Coenzyme A:Cholesterol O-Acyltransferase, EC 2.3.1.26
   cholesterol + tetracosanoyl-CoA -> cholesterol-ester-tetraco + CoA  (endoplasmic reticulum)
   Genes: SOAT1

78. Steryl-Ester Acylhydrolase, EC 3.1.1.13
   cholesterol-ester-tetraco + H2O -> cholesterol + H+ + lignocerate  (endoplasmic reticulum)
   Genes: LIPA

79. Acyl Coenzyme A:Cholesterol O-Acyltransferase, EC 2.3.1.26
   (15Z)-tetracosenoyl-CoA + cholesterol -> cholesterol-ester-15-tetra + CoA  (endoplasmic reticulum)
   Genes: SOAT1

80. Steryl-Ester Acylhydrolase, EC 3.1.1.13
   cholesterol-ester-15-tetra + H2O -> cholesterol + H+ + nervonic acid  (endoplasmic reticulum)
   Genes: LIPA

81. Acyl Coenzyme A:Cholesterol O-Acyltransferase, EC 2.3.1.26
   cholesterol + hexacosanoyl-CoA -> cholesterol-ester-hexacosa + CoA  (endoplasmic reticulum)
   Genes: SOAT1

82. Steryl-Ester Acylhydrolase, EC 3.1.1.13
   cholesterol-ester-hexacosa + H2O -> cerotic acid + cholesterol + H+  (endoplasmic reticulum)
   Genes: LIPA

83. Acyl Coenzyme A:Cholesterol O-Acyltransferase, EC 2.3.1.26
   cholesterol + hexacosenoyl-CoA -> cholesterol-ester-hexecose + CoA  (endoplasmic reticulum)
   Genes: SOAT1

84. Steryl-Ester Acylhydrolase, EC 3.1.1.13
   cholesterol-ester-hexecose + H2O -> cholesterol + H+ + ximenic acid  (endoplasmic reticulum)
   Genes: LIPA

85. HMR_3661, EC 2.3.1.26
   cholesterol + linolenoyl-CoA -> cholesterol-ester-linolen + CoA  (endoplasmic reticulum)
   Genes: SOAT1
   Evidence: PMID 2760547, 7822296, 9242919

86. HMR_3720, EC 3.1.1.13
   cholesterol-ester-linolen + H2O -> cholesterol + H+ + linolenate  (endoplasmic reticulum)
   Genes: LIPA
   Evidence: PMID 11230747, 8112342

87. Acyl Coenzyme A:Cholesterol O-Acyltransferase, EC 2.3.1.26
   (6Z,9Z,12Z,15Z)-octadecatetraenoyl-CoA + cholesterol -> cholesterol-ester-6,9,12,15-octa + CoA  (endoplasmic reticulum)
   Genes: SOAT1

88. Steryl-Ester Acylhydrolase, EC 3.1.1.13
   cholesterol-ester-6,9,12,15-octa + H2O -> cholesterol + H+ + stearidonic acid  (endoplasmic reticulum)
   Genes: LIPA

89. Acyl Coenzyme A:Cholesterol O-Acyltransferase, EC 2.3.1.26
   (8Z,11Z,14Z,17Z)-eicosatetraenoyl-CoA + cholesterol -> cholesterol-ester-8,11,14,17-eico + CoA  (endoplasmic reticulum)
   Genes: SOAT1

90. Steryl-Ester Acylhydrolase, EC 3.1.1.13
   cholesterol-ester-8,11,14,17-eico + H2O -> cholesterol + H+ + omega-3-arachidonic acid  (endoplasmic reticulum)
   Genes: LIPA

91. Acyl Coenzyme A:Cholesterol O-Acyltransferase, EC 2.3.1.26
   (5Z,8Z,11Z,14Z,17Z)-eicosapentaenoyl-CoA + cholesterol -> cholesterol-ester-5,8,11,14,17-eico + CoA  (endoplasmic reticulum)
   Genes: SOAT1

92. Steryl-Ester Acylhydrolase, EC 3.1.1.13
   cholesterol-ester-5,8,11,14,17-eico + H2O -> cholesterol + EPA + H+  (endoplasmic reticulum)
   Genes: LIPA

93. Acyl Coenzyme A:Cholesterol O-Acyltransferase, EC 2.3.1.26
   (7Z,10Z,13Z,16Z,19Z)-docosapentaenoyl-CoA + cholesterol -> cholesterol-ester-7,10,13,16,19-docosa + CoA  (endoplasmic reticulum)
   Genes: SOAT1

94. Steryl-Ester Acylhydrolase, EC 3.1.1.13
   cholesterol-ester-7,10,13,16,19-docosa + H2O -> cholesterol + DPA + H+  (endoplasmic reticulum)
   Genes: LIPA

95. Acyl Coenzyme A:Cholesterol O-Acyltransferase, EC 2.3.1.26
   (9Z,12Z,15Z,18Z,21Z)-tetracosapentaenoyl-CoA + cholesterol -> cholesterol-ester-9,12,15,18,21-tetra + CoA  (endoplasmic reticulum)
   Genes: SOAT1

96. Steryl-Ester Acylhydrolase, EC 3.1.1.13
   cholesterol-ester-9,12,15,18,21-tetra + H2O -> (9Z,12Z,15Z,18Z,21Z)-TPA + cholesterol + H+  (endoplasmic reticulum)
   Genes: LIPA

97. Acyl Coenzyme A:Cholesterol O-Acyltransferase, EC 2.3.1.26
   (6Z,9Z,12Z,15Z,18Z,21Z)-tetracosahexaenoyl-CoA + cholesterol -> cholesterol-ester-6,9,12,15,18,21-tetra + CoA  (endoplasmic reticulum)
   Genes: SOAT1

98. Steryl-Ester Acylhydrolase, EC 3.1.1.13
   cholesterol-ester-6,9,12,15,18,21-tetra + H2O -> (6Z,9Z,12Z,15Z,18Z,21Z)-THA + cholesterol + H+  (endoplasmic reticulum)
   Genes: LIPA

99. Acyl Coenzyme A:Cholesterol O-Acyltransferase, EC 2.3.1.26
   (4Z,7Z,10Z,13Z,16Z,19Z)-docosahexaenoyl-CoA + cholesterol -> cholesterol-ester-4,7,10,13,16,19-doco + CoA  (endoplasmic reticulum)
   Genes: SOAT1

100. Steryl-Ester Acylhydrolase, EC 3.1.1.13
   cholesterol-ester-4,7,10,13,16,19-doco + H2O -> cholesterol + DHA + H+  (endoplasmic reticulum)
   Genes: LIPA

101. Acyl Coenzyme A:Cholesterol O-Acyltransferase, EC 2.3.1.26
   (11Z,14Z,17Z)-eicosatrienoyl-CoA + cholesterol -> cholesterol-ester-11,14,17-eico + CoA  (endoplasmic reticulum)
   Genes: SOAT1

102. Steryl-Ester Acylhydrolase, EC 3.1.1.13
   cholesterol-ester-11,14,17-eico + H2O -> (11Z,14Z,17Z)-eicosatrienoic acid + cholesterol + H+  (endoplasmic reticulum)
   Genes: LIPA

103. Acyl Coenzyme A:Cholesterol O-Acyltransferase, EC 2.3.1.26
   13,16,19-docosatrienoyl-CoA + cholesterol -> cholesterol-ester-13,16,19-doco + CoA  (endoplasmic reticulum)
   Genes: SOAT1

104. Steryl-Ester Acylhydrolase, EC 3.1.1.13
   cholesterol-ester-13,16,19-doco + H2O -> 13,16,19-docosatrienoic acid + cholesterol + H+  (endoplasmic reticulum)
   Genes: LIPA

105. HMR_3671, EC 2.3.1.26
   10,13,16,19-docosatetraenoyl-CoA + cholesterol -> cholesterol-ester-10,13,16,19-docosa + CoA  (endoplasmic reticulum)
   Genes: SOAT1

106. HMR_3672, EC 2.3.1.26
   12,15,18,21-tetracosatetraenoyl-CoA + cholesterol -> cholesterol-ester-12,15,18,21-tetracosa + CoA  (endoplasmic reticulum)
   Genes: SOAT1

107. HMR_3673, EC 2.3.1.26
   cholesterol + linoleoyl-CoA -> cholesterol-ester-lin + CoA  (endoplasmic reticulum)
   Genes: SOAT1
   Evidence: PMID 2760547, 7822296, 9242919

108. HMR_3732, EC 3.1.1.13
   cholesterol-ester-lin + H2O -> cholesterol + H+ + linoleate  (endoplasmic reticulum)
   Genes: LIPA
   Evidence: PMID 11230747, 8112342

109. HMR_3674, EC 2.3.1.26
   cholesterol + gamma-linolenoyl-CoA -> cholesterol-ester-gamma-lin + CoA  (endoplasmic reticulum)
   Genes: SOAT1
   Evidence: PMID 2760547, 7822296, 9242919

110. HMR_3733, EC 3.1.1.13
   cholesterol-ester-gamma-lin + H2O -> cholesterol + gamma-linolenate + H+  (endoplasmic reticulum)
   Genes: LIPA
   Evidence: PMID 11230747, 8112342

111. Acyl Coenzyme A:Cholesterol O-Acyltransferase, EC 2.3.1.26
   cholesterol + dihomo-gamma-linolenoyl-CoA -> cholesterol-ester-dihomo-gamma + CoA  (endoplasmic reticulum)
   Genes: SOAT1

112. Steryl-Ester Acylhydrolase, EC 3.1.1.13
   cholesterol-ester-dihomo-gamma + H2O -> cholesterol + dihomo-gamma-linolenate + H+  (endoplasmic reticulum)
   Genes: LIPA

113. HMR_3676, EC 2.3.1.26
   arachidonyl-CoA + cholesterol -> cholesterol-ester-arach + CoA  (endoplasmic reticulum)
   Genes: SOAT1
   Evidence: PMID 2760547, 7822296, 9242919

114. HMR_3735, EC 3.1.1.13
   cholesterol-ester-arach + H2O -> arachidonate + cholesterol + H+  (endoplasmic reticulum)
   Genes: LIPA
   Evidence: PMID 11230747, 8112342

115. Acyl Coenzyme A:Cholesterol O-Acyltransferase, EC 2.3.1.26
   (7Z,10Z,13Z,16Z)-docosatetraenoyl-CoA + cholesterol -> cholesterol-ester-7,10,13,16-docosa + CoA  (endoplasmic reticulum)
   Genes: SOAT1

116. Steryl-Ester Acylhydrolase, EC 3.1.1.13
   cholesterol-ester-7,10,13,16-docosa + H2O -> adrenic acid + cholesterol + H+  (endoplasmic reticulum)
   Genes: LIPA

117. Acyl Coenzyme A:Cholesterol O-Acyltransferase, EC 2.3.1.26
   (9Z,12Z,15Z,18Z)-tetracosatetraenoyl-CoA + cholesterol -> cholesterol-ester-9,12,15,18-tetraco + CoA  (endoplasmic reticulum)
   Genes: SOAT1

118. Steryl-Ester Acylhydrolase, EC 3.1.1.13
   cholesterol-ester-9,12,15,18-tetraco + H2O -> (9Z,12Z,15Z,18Z)-TTA + cholesterol + H+  (endoplasmic reticulum)
   Genes: LIPA

119. Acyl Coenzyme A:Cholesterol O-Acyltransferase, EC 2.3.1.26
   (6Z,9Z,12Z,15Z,18Z)-tetracosapentaenoyl-CoA + cholesterol -> cholesterol-ester-6,9,12,15,18-tetraco + CoA  (endoplasmic reticulum)
   Genes: SOAT1

120. Steryl-Ester Acylhydrolase, EC 3.1.1.13
   cholesterol-ester-6,9,12,15,18-tetraco + H2O -> (6Z,9Z,12Z,15Z,18Z)-TPA + cholesterol + H+  (endoplasmic reticulum)
   Genes: LIPA

121. Acyl Coenzyme A:Cholesterol O-Acyltransferase, EC 2.3.1.26
   (4Z,7Z,10Z,13Z,16Z)-docosapentaenoyl-CoA + cholesterol -> cholesterol-ester-4,7,10,13,16-docosa + CoA  (endoplasmic reticulum)
   Genes: SOAT1

122. Steryl-Ester Acylhydrolase, EC 3.1.1.13
   cholesterol-ester-4,7,10,13,16-docosa + H2O -> (4Z,7Z,10Z,13Z,16Z)-DPA + cholesterol + H+  (endoplasmic reticulum)
   Genes: LIPA

123. Acyl Coenzyme A:Cholesterol O-Acyltransferase, EC 2.3.1.26
   (11Z,14Z)-eicosadienoyl-CoA + cholesterol -> cholesterol-ester-11,14-eicosa + CoA  (endoplasmic reticulum)
   Genes: SOAT1

124. Steryl-Ester Acylhydrolase, EC 3.1.1.13
   cholesterol-ester-11,14-eicosa + H2O -> (11Z,14Z)-eicosadienoic acid + cholesterol + H+  (endoplasmic reticulum)
   Genes: LIPA

125. Acyl Coenzyme A:Cholesterol O-Acyltransferase, EC 2.3.1.26
   (13Z,16Z)-docosadienoyl-CoA + cholesterol -> cholesterol-ester-13,16-docosa + CoA  (endoplasmic reticulum)
   Genes: SOAT1

126. Steryl-Ester Acylhydrolase, EC 3.1.1.13
   cholesterol-ester-13,16-docosa + H2O -> (13Z,16Z)-docosadienoic acid + cholesterol + H+  (endoplasmic reticulum)
   Genes: LIPA

127. HMR_3683, EC 2.3.1.26
   10,13,16-docosatrienoyl-CoA + cholesterol -> cholesterol-ester-10,13,16-docosa + CoA  (endoplasmic reticulum)
   Genes: SOAT1

Genes: LIPA, SOAT1